Androgen metabolism in Homo sapiens
Subsystem of Generic genome-scale metabolic model of Homo sapiens (QuantitativeBiology/ai-hackathon-humangem), a genome-scale metabolic model of Homo sapiens. It holds 36 reactions and 22 genes.

- H+ + NADPH + O2 + pregnenolone => 17alpha-hydroxypregnenolone + H2O + NADP+ in the endoplasmic reticulum. cytochrome P450 (pregnenolone) (EC 1.14.14.19), encoded by CYP17A1. MetaNetX MNXR102253.
- 17alpha-hydroxypregnenolone + NADPH + O2 <=> acetate + dehydroepiandrosterone + H2O + NADP+ in the endoplasmic reticulum. cytochrome P450 (17alpha-hydroxypregnenolone) (EC 1.14.99.-), encoded by CYP17A1. PMID 7578007, 10049998, 7578007, 10049998. MetaNetX MNXR102255.
- dehydroepiandrosterone + NAD+ => 5-androstene-3,17-dione + H+ + NADH in the endoplasmic reticulum. dehydroepiandrosterone:NAD+ oxidoreductase (EC 1.1.1.145), encoded by HSD3B1 or HSD3B2. Rhea 43932; KEGG R09957; MetaNetX MNXR150714.
- 5-androstene-3,17-dione + H+ + NAD+ => 4-androstene-3,17-dione + NADH in the endoplasmic reticulum. steroid Delta-isomerase (5-androstene-3,17-dione) (EC 5.3.3.1), encoded by HSD3B1 or HSD3B2. PMID 2243100, 9536209. MetaNetX MNXR158465.
- 4-androstene-3,17-dione + H+ + NADPH => NADP+ + testosterone in the endoplasmic reticulum. testosterone:NADP+ 17-oxidoreductase (EC 1.1.1.62, 1.1.1.64), encoded by HSD17B6 or HSD17B1 or HSD17B3 or HSD17B7 or HSD17B12 or AKR1C3 or HSD17B11. PMID 10049998. Rhea 14981; KEGG R01838; MetaNetX MNXR145250.
- H+ + NADPH + testosterone => 5-alpha-dihydrotestosterone + NADP+ in the endoplasmic reticulum. dihydrotestosterone:NADP+ delta4-oxidoreductase (EC 1.3.1.22), encoded by SRD5A3 or SRD5A1 or SRD5A2. PMID 2339109, 1944596, 9208814, 17986282, 9536209. Rhea 50820; KEGG R02497; MetaNetX MNXR146460.
- 5-alpha-dihydrotestosterone + NADH <=> androstenediol + H+ + NAD+ in the endoplasmic reticulum. 3beta-hydroxy-Delta(5)-steroid dehydrogenase (5-alpha-dihydrotestosterone) (EC 1.1.1.145), encoded by HSD3B1 or HSD3B2. PMID 11134149, 10487690. MetaNetX MNXR103793.
- 5-alpha-dihydrotestosterone + H+ + sulfate <=> 5alpha-dihydrotestosterone-sulfate + H2O in the endoplasmic reticulum. Steryl-Sulfatase (EC 3.1.6.2), encoded by STS. PMID 11886493. MetaNetX MNXR162509.
- 4-androstene-3,17-dione + H+ + NADPH <=> 5alpha-androstane-3,17-dione + NADP+ in the endoplasmic reticulum. 5alpha-androstane-3,17-dione:NADP+ delta4-oxidoreductase (EC 1.3.1.22), encoded by SRD5A3 or SRD5A1 or SRD5A2. Rhea 50816; KEGG R10242; MetaNetX MNXR104531.
- 5alpha-androstane-3,17-dione + H+ + NADH => androsterone + NAD+ in the endoplasmic reticulum. Androsterone:NAD+ oxidoreductase (EC 1.1.1.209, 1.1.1.213, 1.1.1.50), encoded by AKR1C2 or AKR1C1 or AKR1C3 or AKR1C4. Rhea 20381; KEGG R02476; MetaNetX MNXR145254.
- androsterone + H+ + sulfate <=> androsterone sulfate + H2O in the endoplasmic reticulum. Steryl-Sulfatase (EC 3.1.6.2), encoded by STS. PMID 2969800. MetaNetX MNXR162510.
- 5alpha-androstane-3,17-dione + H+ + NADPH => androsterone + NADP+ in the endoplasmic reticulum. Androsterone:NADP+ oxidoreductase (EC 1.1.1.209, 1.1.1.213, 1.1.1.50), encoded by AKR1C2 or AKR1C1 or AKR1C3 or AKR1C4. Rhea 20377; KEGG R02477; MetaNetX MNXR145256.
- androsterone sulfate + H2O <=> androsterone + H+ + sulfate in the cytosol. steroid sulfatase (androsterone sulfate) (EC 3.1.6.2), encoded by STS. PMID 2969800. MetaNetX MNXR162510.
- 5-alpha-dihydrotestosterone + H+ + sulfate <=> 5alpha-dihydrotestosterone-sulfate + H2O in the cytosol. steroid sulfatase (5-alpha-dihydrotestosterone) (EC 3.1.6.2), encoded by STS. PMID 11886493. MetaNetX MNXR162509.
- androstenediol + H+ + NAD+ <=> 5-alpha-dihydrotestosterone + NADH in the mitochondria. 3Beta-Hydroxy-Delta5-Steroid Dehydrogenase (EC 1.1.1.145), encoded by HSD3B1 or HSD3B2. PMID 10487690, 11134149. MetaNetX MNXR103793.
- 5-alpha-dihydrotestosterone + H+ + sulfate <=> 5alpha-dihydrotestosterone-sulfate + H2O in the lysosome. Steryl-Sulfatase (EC 3.1.6.2), encoded by STS. PMID 11886493. MetaNetX MNXR162509.
- androsterone + H+ + sulfate <=> androsterone sulfate + H2O in the lysosome. Steryl-Sulfatase (EC 3.1.6.2), encoded by STS. PMID 2969800. MetaNetX MNXR162510.
- H+ + NADPH + O2 + pregnenolone => 17alpha-hydroxypregnenolone + H2O + NADP+ in the cytosol. cytochrome P450 (pregnenolone) (EC 1.14.14.19), encoded by CYP17A1. PMID 10406467. MetaNetX MNXR102253.
- 17alpha-hydroxypregnenolone + 2 H+ + 2 NADPH + O2 => acetaldehyde + dehydroepiandrosterone + 2 H2O + 2 NADP+ in the cytosol. cytochrome P450 (17alpha-hydroxypregnenolone) (EC 1.14.14.32), encoded by CYP17A1. PMID 10406467, 9536209. MetaNetX MNXR177935.
- dehydroepiandrosterone + NAD+ => 5-androstene-3,17-dione + H+ + NADH in the cytosol. dehydroepiandrosterone:NAD+ oxidoreductase (EC 1.1.1.145), encoded by HSD3B1 or HSD3B2. Rhea 43932; KEGG R09957; MetaNetX MNXR150714.
- 5-androstene-3,17-dione + H+ + NAD+ => 4-androstene-3,17-dione + NADH in the cytosol. steroid Delta-isomerase (5-androstene-3,17-dione) (EC 5.3.3.1), encoded by HSD3B1 or HSD3B2. PMID 2243100, 9536209. MetaNetX MNXR158465.
- 4-androstene-3,17-dione + H+ + NADPH => NADP+ + testosterone in the cytosol. testosterone:NADP+ 17-oxidoreductase (EC 1.1.1.62, 1.1.1.64), encoded by HSD17B6 or HSD17B2 or HSD17B1 or HSD17B3 or HSD17B7 or AKR1C3 or HSD17B11 or HSD17B8. PMID 2197970, 8547185, 8075637, 9536209, 10049998. Rhea 14981; KEGG R01838; MetaNetX MNXR145250.
- H+ + NADPH + testosterone => 5-alpha-dihydrotestosterone + NADP+ in the cytosol. dihydrotestosterone:NADP+ delta4-oxidoreductase (EC 1.3.1.22), encoded by SRD5A3 or SRD5A1 or SRD5A2. PMID 2339109, 1944596, 9208814, 17986282, 9536209. Rhea 50820; KEGG R02497; MetaNetX MNXR146460.
- 5-alpha-dihydrotestosterone + H+ + NADPH <=> 5alpha-androstane-3alpha,17beta-diol + NADP+ in the cytosol. 3beta-Hydroxysteroid:NADP+ oxidoreductase (EC 1.1.1.50), encoded by AKR1C4. PMID 11134149, 10487690. Rhea 42116, 16297; KEGG R04344; MetaNetX MNXR192159.
- 5-alpha-dihydrotestosterone + NADH <=> androstenediol + H+ + NAD+ in the cytosol. 3beta-hydroxy-Delta(5)-steroid dehydrogenase (5-alpha-dihydrotestosterone) (EC 1.1.1.145), encoded by HSD3B1 or HSD3B2. PMID 11134149, 10487690. MetaNetX MNXR103793.
- 4-androstene-3,17-dione + H+ + NADPH <=> 5alpha-androstane-3,17-dione + NADP+ in the cytosol. 5alpha-androstane-3,17-dione:NADP+ delta4-oxidoreductase (EC 1.3.1.3, 1.3.99.6), encoded by AKR1D1. Rhea 50816; KEGG R10242; MetaNetX MNXR104531.
- 5alpha-androstane-3,17-dione + H+ + NADH => androsterone + NAD+ in the cytosol. Androsterone:NAD+ oxidoreductase (EC 1.1.1.209, 1.1.1.213, 1.1.1.50), encoded by AKR1C2 or AKR1C1 or AKR1C3 or AKR1C4. Rhea 20381; KEGG R02476; MetaNetX MNXR145254.
- 5alpha-androstane-3,17-dione + H+ + NADPH => androsterone + NADP+ in the cytosol. Androsterone:NADP+ oxidoreductase (EC 1.1.1.209, 1.1.1.213, 1.1.1.50), encoded by AKR1C2 or AKR1C1 or AKR1C3 or AKR1C4. Rhea 20377; KEGG R02477; MetaNetX MNXR145256.
- dehydroepiandrosterone + PAPS => dehydroepiandrosterone sulfate + H+ + PAP in the cytosol. 3'-phosphoadenylylsulfate:alcohol sulfotransferase (EC 2.8.2.4), encoded by SULT1E1. PMID 7589785, 10049998. Rhea 51216; KEGG R03405; MetaNetX MNXR173067.
- 17alpha-hydroxypregnenolone + NADPH + O2 => acetate + dehydroepiandrosterone + H2O + NADP+ in the cytosol. cytochrome P450 (17alpha-hydroxypregnenolone) (EC 1.14.99.-), encoded by CYP17A1. PMID 7578007, 10049998, 7578007, 10049998. MetaNetX MNXR102255.
- 17alpha-hydroxypregnenolone + PAPS => 17alpha-hydroxypregnenolone sulfate + H+ + PAP in the cytosol. sulfotransferase (17alpha-hydroxypregnenolone) (EC 2.8.2.2), encoded by SULT2B1. PMID 1606923, 10049998. MetaNetX MNXR158464.
- 17alpha-hydroxypregnenolone sulfate + H2O => 17alpha-hydroxypregnenolone + H+ + sulfate in the cytosol. steroid sulfatase (17alpha-hydroxypregnenolone sulfate) (EC 3.1.6.2), encoded by STS. PMID 1606923, 10049998. MetaNetX MNXR162452.
- 17alpha-hydroxypregnenolone + NAD+ => H+ + NADH + pregn-5-ene-3,20-dione-17-ol in the cytosol. 17alpha-Hydroxypregnenolone:NAD+ 3-oxidoreductase (EC 1.1.1.145), encoded by HSD3B1 or HSD3B2. PMID 2243100, 2770297, 1944309, 12832414. MetaNetX MNXR123730.
- pregn-5-ene-3,20-dione-17-ol => 17alpha-hydroxyprogesterone in the cytosol. steroid Delta-isomerase (pregn-5-ene-3,20-dione-17-ol) (EC 5.3.3.1), encoded by HSD3B1 or HSD3B2. PMID 2243100. MetaNetX MNXR123731.
- PAPS + pregnenolone => H+ + PAP + pregnenolone sulfate in the cytosol. 3'-phosphoadenylyl-sulfate:pregnenolone sulfotransferase (EC 2.8.2.2), encoded by SULT2B1. Rhea 52356; KEGG R08978; MetaNetX MNXR173008.
- H2O + pregnenolone sulfate => H+ + pregnenolone + sulfate in the cytosol. Pregnenolone-sulfate sulfohydrolase (EC 3.1.6.2), encoded by STS. PMID 10049998, 1606923. KEGG R08942; MetaNetX MNXR104608.

Genes: CYP17A1, SULT2B1, STS, HSD3B1, HSD3B2, SULT1E1, HSD17B6, HSD17B2, HSD17B1, HSD17B3, HSD17B7, AKR1C3, HSD17B11, HSD17B8, HSD17B12, SRD5A3, SRD5A1, SRD5A2, AKR1C4, AKR1D1, AKR1C2, AKR1C1